SRR9274744.asm1 (Gibbons-Lab/2021_microbiome_course_data): Glyoxylate Metabolism
Organism: an organism or community that the file does not name
5 reactions and 4 genes.
The model file names no subsystems; reactions are grouped by the subsystem or pathway that their identifiers have in BiGG, VMH, KEGG or MetaCyc, so a group may be only a fragment of its pathway.

reaction | equation | compartment | EC | gene rule | PMID
4HGLSD | L 4 Hydroxyglutamate semialdehyde + H2O + NAD+ <-> L erythro 4 Hydroxyglutamate + 2 H+ + NADH | cytosol | 1.2.1.88 | k141_14_30 | -
Dehydroglycine Hydratase | Dehydroglycine + H2O + H+ -> Glyoxylate + Ammonium | cytosol | - | none (spontaneous) | -
Glycolate dehydrogenase (NAD) | Glyoxylate + H+ + NADH -> Glycolate + NAD+ | cytosol | 1.1.1.26, 1.1.1.29, 1.1.1.79 | k141_29_11 or k141_78_69 | -
Glycolate dehydrogenase (NADP) | Glyoxylate + H+ + NADPH -> Glycolate + NADP+ | cytosol | 1.1.1.79 | k141_78_69 | -
Glycerate kinase | ATP + (R)-Glycerate -> 3-Phospho-D-glycerate + ADP + H+ | cytosol | 2.7.1.31 | k141_32_65 | -

Genes: k141_14_30, k141_32_65, k141_29_11, k141_78_69